Glycerophospholipid metabolism in Mycoplasma californicum ST 6
Subsystem of EMBL GEMs Mycoplasma californicum ST 6, a genome-scale metabolic model of Mycoplasma californicum ST 6. It holds 71 reactions and 7 genes.
The model file names no subsystems; reactions are grouped by the subsystem or pathway that their identifiers have in BiGG, VMH, KEGG or MetaCyc, so a group may be only a fragment of its pathway.

reaction | equation | compartment | EC | gene rule | PMID
2-acyl-glycerophospho-ethanolamine acyltransferase (n-C18:0) | 2-Acyl-sn-glycero-3-phosphoethanolamine (n-C18:0) + ATP + Octadecanoate (n-C18:0) -> AMP + Phosphatidylethanolamine (dioctadecanoyl, n-C18:0) + Diphosphate | cytosol | 2.3.1.40 | - | -
Acyl-(acyl carrier protein):phosphate acyltransferase (C12:0) | Dodecanoyl-ACP (n-C12:0ACP) + H+ + Phosphate -> Acyl carrier protein + Dodecanoly-phosphate (n-C12:0) | cytosol | - | WP_038562057.1 | -
Acyl-phosphate:glycerol-3-phosphate acyltransferase (C12:0) | Dodecanoly-phosphate (n-C12:0) + Glycerol 3-phosphate -> 1-dodecanoyl-sn-glycerol 3-phosphate + H+ + Phosphate | cytosol | - | WP_051604583.1 | -
1-tetradecanoyl-sn-glycerol 3-phosphate O-acyltransferase (n-C12:0) | 1-dodecanoyl-sn-glycerol 3-phosphate + Dodecanoyl-ACP (n-C12:0ACP) -> Acyl carrier protein + 1,2-didodecanoyl-sn-glycerol 3-phosphate | cytosol | 2.3.1.51 | WP_038562240.1 | -
CDP-diacylglycerol synthetase (n-C12:0) | CTP + H+ + 1,2-didodecanoyl-sn-glycerol 3-phosphate -> CDP-1,2-didodecanoylglycerol + Diphosphate | cytosol | 2.7.7.41 | WP_038562045.1 or WP_081817271.1 | -
Phosphatidylglycerol synthase (n-C12:0) | CDP-1,2-didodecanoylglycerol + Glycerol 3-phosphate -> CMP + H+ + Phosphatidylglycerophosphate (didodecanoyl, n-C12:0) | cytosol | 2.7.8.5 | WP_051604572.1 | -
Acyl-(acyl carrier protein):phosphate acyltransferase (C14:0) | H+ + Myristoyl-ACP (n-C14:0ACP) + Phosphate -> Acyl carrier protein + Tetradecanoyl-phosphate (n-C14:0) | cytosol | - | WP_038562057.1 | -
Acyl-phosphate:glycerol-3-phosphate acyltransferase (C14:0) | Glycerol 3-phosphate + Tetradecanoyl-phosphate (n-C14:0) -> 1-tetradecanoyl-sn-glycerol 3-phosphate + H+ + Phosphate | cytosol | - | WP_051604583.1 | -
1-tetradecanoyl-sn-glycerol 3-phosphate O-acyltransferase (n-C14:0) | 1-tetradecanoyl-sn-glycerol 3-phosphate + Myristoyl-ACP (n-C14:0ACP) -> Acyl carrier protein + 1,2-ditetradecanoyl-sn-glycerol 3-phosphate | cytosol | 2.3.1.51 | WP_038562240.1 | -
CDP-diacylglycerol synthetase (n-C14:0) | CTP + H+ + 1,2-ditetradecanoyl-sn-glycerol 3-phosphate -> CDP-1,2-ditetradecanoylglycerol + Diphosphate | cytosol | 2.7.7.41 | WP_038562045.1 or WP_081817271.1 | -
Phosphatidylglycerol synthase (n-C14:0) | CDP-1,2-ditetradecanoylglycerol + Glycerol 3-phosphate -> CMP + H+ + Phosphatidylglycerophosphate (ditetradecanoyl, n-C14:0) | cytosol | - | WP_051604572.1 | -
Phosphatidylglycerol phosphate phosphatase (n-C14:0) | H2O + Phosphatidylglycerophosphate (ditetradecanoyl, n-C14:0) -> Phosphatidylglycerol (ditetradecanoyl, n-C14:0) + Phosphate | cytosol | - | - | -
Acyl-(acyl carrier protein):phosphate acyltransferase (C16:0) | H+ + Palmitoyl-ACP (n-C16:0ACP) + Phosphate -> Acyl carrier protein + Hexadecanoyl-phosphate (n-C16:0) | cytosol | - | WP_038562057.1 | -
Acyl-phosphate:glycerol-3-phosphate acyltransferase (C16:0) | Glycerol 3-phosphate + Hexadecanoyl-phosphate (n-C16:0) -> 1-hexadecanoyl-sn-glycerol 3-phosphate + H+ + Phosphate | cytosol | - | WP_051604583.1 | -
1-hexadecanoyl-sn-glycerol 3-phosphate O-acyltransferase (n-C16:0) | 1-hexadecanoyl-sn-glycerol 3-phosphate + Palmitoyl-ACP (n-C16:0ACP) -> Acyl carrier protein + 1,2-dihexadecanoyl-sn-glycerol 3-phosphate | cytosol | 2.3.1.51 | WP_038562240.1 | -
CDP-diacylglycerol synthetase (n-C16:0) | CTP + H+ + 1,2-dihexadecanoyl-sn-glycerol 3-phosphate -> CDP-1,2-dihexadecanoylglycerol + Diphosphate | cytosol | 2.7.7.41 | WP_038562045.1 or WP_081817271.1 | -
CDP-Diacylglycerol pyrophostatase (n-C16:0) | CDP-1,2-dihexadecanoylglycerol + H2O -> CMP + 2 H+ + 1,2-dihexadecanoyl-sn-glycerol 3-phosphate | cytosol | 3.6.1.26 | - | -
Acyl-(acyl carrier protein):phosphate acyltransferase (C16:1) | H+ + Cis-hexadec-9-enoyl-[acyl-carrier protein] (n-C16:1) + Phosphate -> Acyl carrier protein + Hexadecanoyl-phosphate (n-C16:1) | cytosol | - | WP_038562057.1 | -
Acyl-phosphate:glycerol-3-phosphate acyltransferase (C16:1) | Glycerol 3-phosphate + Hexadecanoyl-phosphate (n-C16:1) -> 1-hexadec-9-enoyl-sn-glycerol 3-phosphate + H+ + Phosphate | cytosol | - | WP_051604583.1 | -
1-hexadec-7-enoyl-sn-glycerol 3-phosphate O-acyltransferase (n-C16:1) | 1-hexadec-9-enoyl-sn-glycerol 3-phosphate + Cis-hexadec-9-enoyl-[acyl-carrier protein] (n-C16:1) -> Acyl carrier protein + 1,2-dihexadec-9-enoyl-sn-glycerol 3-phosphate | cytosol | 2.3.1.51 | WP_038562240.1 | -
CDP-diacylglycerol synthetase (n-C16:1) | CTP + H+ + 1,2-dihexadec-9-enoyl-sn-glycerol 3-phosphate -> CDP-1,2-dihexadec-9-enoylglycerol + Diphosphate | cytosol | 2.7.7.41 | WP_038562045.1 or WP_081817271.1 | -
CDP-Diacylglycerol pyrophostatase (n-C16:1) | CDP-1,2-dihexadec-9-enoylglycerol + H2O -> CMP + 2 H+ + 1,2-dihexadec-9-enoyl-sn-glycerol 3-phosphate | cytosol | 3.6.1.26 | - | -
Acyl-(acyl carrier protein):phosphate acyltransferase (C18:0) | H+ + Octadecanoyl-ACP (n-C18:0ACP) + Phosphate -> Acyl carrier protein + Octadecanoyl-phosphate (n-C18:0) | cytosol | - | WP_038562057.1 | -
Acyl-phosphate:glycerol-3-phosphate acyltransferase (C18:0) | Glycerol 3-phosphate + Octadecanoyl-phosphate (n-C18:0) -> 1-octadecanoyl-sn-glycerol 3-phosphate + H+ + Phosphate | cytosol | - | WP_051604583.1 | -
1-octadecanoyl-sn-glycerol 3-phosphate O-acyltransferase (n-C18:0) | 1-octadecanoyl-sn-glycerol 3-phosphate + Octadecanoyl-ACP (n-C18:0ACP) -> Acyl carrier protein + 1,2-dioctadecanoyl-sn-glycerol 3-phosphate | cytosol | 2.3.1.51 | WP_038562240.1 | -
Acyl-(acyl carrier protein):phosphate acyltransferase (C18:1) | H+ + Cis-octadec-11-enoyl-[acyl-carrier protein] (n-C18:1) + Phosphate -> Acyl carrier protein + Octadecanoyl-phosphate (n-C18:1) | cytosol | - | WP_038562057.1 | -
Acyl-phosphate:glycerol-3-phosphate acyltransferase (C18:1) | Glycerol 3-phosphate + Octadecanoyl-phosphate (n-C18:1) -> 1-octadec-11-enoyl-sn-glycerol 3-phosphate + H+ + Phosphate | cytosol | - | WP_051604583.1 | -
1-octadec-7-enoyl-sn-glycerol 3-phosphate O-acyltransferase (n-C18:1) | 1-octadec-11-enoyl-sn-glycerol 3-phosphate + Cis-octadec-11-enoyl-[acyl-carrier protein] (n-C18:1) -> Acyl carrier protein + 1,2-dioctadec-11-enoyl-sn-glycerol 3-phosphate | cytosol | 2.3.1.51 | WP_038562240.1 | -
CDP-diacylglycerol synthetase (n-C18:1) | CTP + H+ + 1,2-dioctadec-11-enoyl-sn-glycerol 3-phosphate -> CDP-1,2-dioctadec-11-enoylglycerol + Diphosphate | cytosol | 2.7.7.41 | WP_038562045.1 or WP_081817271.1 | -
Phosphatidylglycerol synthase (n-C18:1) | CDP-1,2-dioctadec-11-enoylglycerol + Glycerol 3-phosphate -> CMP + H+ + Phosphatidylglycerophosphate (dioctadec-11-enoyl, n-C18:1) | cytosol | 2.7.8.5 | WP_051604572.1 | -
Lysophospholipase L2 (2-acylglycerophosphotidate, n-C12:0) | 2-dodecanoyl-sn-glycerol 3-phosphate + H2O -> Dodecanoate (n-C12:0) + Glycerol 3-phosphate + 2 H+ | cytosol | 3.1.1.5 | - | -
2-acyl-glycerophospho-ethanolamine acyltransferase (n-C12:0) | 2-Acyl-sn-glycero-3-phosphoethanolamine (n-C12:0) + ATP + Dodecanoate (n-C12:0) -> AMP + Phosphatidylethanolamine (didodecanoyl, n-C12:0) + Diphosphate | cytosol | - | - | -
2-acyl-glycerophospho-glycerol acyltransferase (n-C12:0) | 2-Acyl-sn-glycero-3-phosphoglycerol (n-C12:0) + ATP + Dodecanoate (n-C12:0) -> AMP + Phosphatidylglycerol (didodecanoyl, n-C12:0) + Diphosphate | cytosol | - | - | -
Glycerol-3-phosphate acyltransferase (C12:0) | Dodecanoyl-ACP (n-C12:0ACP) + Glycerol 3-phosphate -> 1-dodecanoyl-sn-glycerol 3-phosphate + Acyl carrier protein | cytosol | 2.3.1.15 | WP_038562057.1 | -
Glycerol-3-phosphate acyltransferase (C14:0) | Glycerol 3-phosphate + Myristoyl-ACP (n-C14:0ACP) -> 1-tetradecanoyl-sn-glycerol 3-phosphate + Acyl carrier protein | cytosol | 2.3.1.15 | WP_038562057.1 | -
Glycerol-3-phosphate acyltransferase (C16:0) | Glycerol 3-phosphate + Palmitoyl-ACP (n-C16:0ACP) -> 1-hexadecanoyl-sn-glycerol 3-phosphate + Acyl carrier protein | cytosol | 2.3.1.15 | WP_038562057.1 or WP_051604583.1 | -
Glycerol-3-phosphate acyltransferase (C16:1) | Glycerol 3-phosphate + Cis-hexadec-9-enoyl-[acyl-carrier protein] (n-C16:1) -> 1-hexadec-9-enoyl-sn-glycerol 3-phosphate + Acyl carrier protein | cytosol | 2.3.1.15 | WP_038562057.1 or WP_051604583.1 | -
Glycerol-3-phosphate acyltransferase (C18:0) | Glycerol 3-phosphate + Octadecanoyl-ACP (n-C18:0ACP) -> 1-octadecanoyl-sn-glycerol 3-phosphate + Acyl carrier protein | cytosol | 2.3.1.15 | WP_038562057.1 or WP_051604583.1 | -
Glycerol-3-phosphate acyltransferase (C18:1) | Glycerol 3-phosphate + Cis-octadec-11-enoyl-[acyl-carrier protein] (n-C18:1) -> 1-octadec-11-enoyl-sn-glycerol 3-phosphate + Acyl carrier protein | cytosol | 2.3.1.15 | WP_038562057.1 or WP_051604583.1 | -
Glycerol-3-phosphate dehydrogenase (NAD) | Glycerol 3-phosphate + Nicotinamide adenine dinucleotide <-> Dihydroxyacetone phosphate + H+ + Nicotinamide adenine dinucleotide - reduced | cytosol | 1.1.1.94 | WP_038562031.1 | -
Glycerol-3-phosphate dehydrogenase (NADP) | Dihydroxyacetone phosphate + H+ + Nicotinamide adenine dinucleotide phosphate - reduced -> Glycerol 3-phosphate + Nicotinamide adenine dinucleotide phosphate | cytosol | 1.1.1.94 | WP_038562031.1 | -
Lysophospholipase L2 (2-acylglycerophosphotidate, n-C14:0) | 2-tetradecanoyl-sn-glycerol 3-phosphate + H2O -> Glycerol 3-phosphate + 2 H+ + Tetradecanoate (n-C14:0) | cytosol | 3.1.1.5 | - | -
2-acyl-glycerophospho-ethanolamine acyltransferase (n-C14:0) | 2-Acyl-sn-glycero-3-phosphoethanolamine (n-C14:0) + ATP + Tetradecanoate (n-C14:0) -> AMP + Phosphatidylethanolamine (ditetradecanoyl, n-C14:0) + Diphosphate | cytosol | - | - | -
Lysophospholipase L2 (2-acylglycerophosphotidate, n-C16:0) | 2-hexadecanoyl-sn-glycerol 3-phosphate + H2O -> Glycerol 3-phosphate + 2 H+ + Hexadecanoate (n-C16:0) | cytosol | 3.1.1.5 | - | -
2-acyl-glycerophospho-ethanolamine acyltransferase (n-C16:0) | 2-Acyl-sn-glycero-3-phosphoethanolamine (n-C16:0) + ATP + Hexadecanoate (n-C16:0) -> AMP + Phosphatidylethanolamine (dihexadecanoyl, n-C16:0) + Diphosphate | cytosol | 2.3.1.40 | - | -
Lysophospholipase L2 (2-acylglycerophosphotidate, n-C16:1) | 2-hexadec-9-enoyl-sn-glycerol 3-phosphate + H2O -> Glycerol 3-phosphate + 2 H+ + Hexadecenoate (n-C16:1) | cytosol | - | - | -
2-acyl-glycerophospho-ethanolamine acyltransferase (n-C16:1) | 2-Acyl-sn-glycero-3-phosphoethanolamine (n-C16:1) + ATP + Hexadecenoate (n-C16:1) -> AMP + Phosphatidylethanolamine (dihexadec-9enoyl, n-C16:1) + Diphosphate | cytosol | - | - | -
Lysophospholipase L2 (2-acylglycerophosphotidate, n-C18:1) | 2-octadec-11-enoyl-sn-glycerol 3-phosphate + H2O -> Glycerol 3-phosphate + 2 H+ + Octadecenoate (n-C18:1) | cytosol | - | - | -
2-acyl-glycerophospho-ethanolamine acyltransferase (n-C18:1) | 2-Acyl-sn-glycero-3-phosphoethanolamine (n-C18:1) + ATP + Octadecenoate (n-C18:1) -> AMP + Phosphatidylethanolamine (dioctadec-11-enoyl, n-C18:1) + Diphosphate | cytosol | - | - | -
Lysophospholipase L2 (2-acylglycerophosphoglycerol, n-C12:0) | 2-Acyl-sn-glycero-3-phosphoglycerol (n-C12:0) + H2O -> Dodecanoate (n-C12:0) + Glycerophosphoglycerol + H+ | cytosol | - | - | -
Glycerophosphodiester phosphodiesterase (Glycerophosphoglycerol) | Glycerophosphoglycerol + H2O -> Glycerol + Glycerol 3-phosphate + H+ | cytosol | 3.1.4.46 | - | -
Lysophospholipase L2 (2-acylglycerophosphoglycerol, n-C14:0) | 2-Acyl-sn-glycero-3-phosphoglycerol (n-C14:0) + H2O -> Glycerophosphoglycerol + H+ + Tetradecanoate (n-C14:0) | cytosol | - | - | -
Lysophospholipase L2 (2-acylglycerophosphoglycerol, n-C18:1) | 2-Acyl-sn-glycero-3-phosphoglycerol (n-C18:1) + H2O -> Glycerophosphoglycerol + H+ + Octadecenoate (n-C18:1) | cytosol | - | - | -
Phosphatidylglycerol phosphate phosphatase (periplasm, n-C14:0) | H2O + Phosphatidylglycerophosphate (didodecanoyl, n-C12:0) -> Phosphatidylglycerol (didodecanoyl, n-C12:0) + Phosphate | periplasm | 3.1.3.27 | - | -
Phospholipase A1 (phosphatidylglycerol, n-C12:0) (periplasm) | H2O + Phosphatidylglycerol (didodecanoyl, n-C12:0) -> 2-Acyl-sn-glycero-3-phosphoglycerol (n-C12:0) + Dodecanoate (n-C12:0) + H+ | periplasm | - | - | -
Phosphatidylglycerol phosphate phosphatase (periplasm, n-C18:1) | H2O + Phosphatidylglycerophosphate (dioctadec-11-enoyl, n-C18:1) -> Phosphatidylglycerol (dioctadec-11-enoyl, n-C18:1) + Phosphate | periplasm | 3.1.3.27 | - | -
Phospholipase A1 (phosphatidylglycerol, n-C18:1) (periplasm) | H2O + Phosphatidylglycerol (dioctadec-11-enoyl, n-C18:1) -> 2-Acyl-sn-glycero-3-phosphoglycerol (n-C18:1) + H+ + Octadecenoate (n-C18:1) | periplasm | - | - | -
Phospholipase A1 (phosphatidate, n-C12:0) (periplasm) | H2O + 1,2-didodecanoyl-sn-glycerol 3-phosphate -> 2-dodecanoyl-sn-glycerol 3-phosphate + Dodecanoate (n-C12:0) | periplasm | 3.1.1.32 | - | -
Phospholipase A1 (phosphatidate, n-C14:0) (periplasm) | H2O + 1,2-ditetradecanoyl-sn-glycerol 3-phosphate -> 2-tetradecanoyl-sn-glycerol 3-phosphate + Tetradecanoate (n-C14:0) | periplasm | 3.1.1.32 | - | -
Phospholipase A1 (phosphatidate, n-C16:0) (periplasm) | H2O + 1,2-dihexadecanoyl-sn-glycerol 3-phosphate -> 2-hexadecanoyl-sn-glycerol 3-phosphate + Hexadecanoate (n-C16:0) | periplasm | 3.1.1.32 | - | -
Phospholipase A1 (phosphatidate, n-C16:1) (periplasm) | H2O + 1,2-dihexadec-9-enoyl-sn-glycerol 3-phosphate -> 2-hexadec-9-enoyl-sn-glycerol 3-phosphate + Hexadecenoate (n-C16:1) | periplasm | - | - | -
Phospholipase A1 (phosphatidate, n-C18:1) (periplasm) | H2O + 1,2-dioctadec-11-enoyl-sn-glycerol 3-phosphate -> 2-octadec-11-enoyl-sn-glycerol 3-phosphate + Octadecenoate (n-C18:1) | periplasm | - | - | -
Phospholipase A1 (phosphatidylethanolamine, n-C12:0) (periplasm) | H2O + Phosphatidylethanolamine (didodecanoyl, n-C12:0) -> 2-Acyl-sn-glycero-3-phosphoethanolamine (n-C12:0) + Dodecanoate (n-C12:0) + H+ | periplasm | - | - | -
Phospholipase A1 (phosphatidylethanolamine, n-C14:0) (periplasm) | H2O + Phosphatidylethanolamine (ditetradecanoyl, n-C14:0) -> 2-Acyl-sn-glycero-3-phosphoethanolamine (n-C14:0) + H+ + Tetradecanoate (n-C14:0) | periplasm | - | - | -
Phospholipase A1 (phosphatidylethanolamine, n-C16:0) (periplasm) | H2O + Phosphatidylethanolamine (dihexadecanoyl, n-C16:0) -> 2-Acyl-sn-glycero-3-phosphoethanolamine (n-C16:0) + H+ + Hexadecanoate (n-C16:0) | periplasm | 3.1.1.32 | - | -
Phospholipase A1 (phosphatidylethanolamine, n-C16:1) (periplasm) | H2O + Phosphatidylethanolamine (dihexadec-9enoyl, n-C16:1) -> 2-Acyl-sn-glycero-3-phosphoethanolamine (n-C16:1) + H+ + Hexadecenoate (n-C16:1) | periplasm | - | - | -
Phospholipase A1 (phosphatidylethanolamine, n-C18:0) (periplasm) | H2O + Phosphatidylethanolamine (dioctadecanoyl, n-C18:0) -> 2-Acyl-sn-glycero-3-phosphoethanolamine (n-C18:0) + H+ + Octadecanoate (n-C18:0) | periplasm | 3.1.1.32 | - | -
Phospholipase A1 (phosphatidylethanolamine, n-C18:1) (periplasm) | H2O + Phosphatidylethanolamine (dioctadec-11-enoyl, n-C18:1) -> 2-Acyl-sn-glycero-3-phosphoethanolamine (n-C18:1) + H+ + Octadecenoate (n-C18:1) | periplasm | - | - | -
Phospholipase A1 (phosphatidylglycerol, n-C14:0) (periplasm) | H2O + Phosphatidylglycerol (ditetradecanoyl, n-C14:0) -> 2-Acyl-sn-glycero-3-phosphoglycerol (n-C14:0) + H+ + Tetradecanoate (n-C14:0) | periplasm | - | - | -
Phospholipase A2 (phosphatidate, n-C18:0) (periplasm) | H2O + 1,2-dioctadecanoyl-sn-glycerol 3-phosphate -> 1-octadecanoyl-sn-glycerol 3-phosphate + H+ + Octadecanoate (n-C18:0) | periplasm | 3.1.1.4 | - | -
Lysophospholipase L1 (2-acylglycerophosphotidate, n-C18:0) (periplasm) | 1-octadecanoyl-sn-glycerol 3-phosphate + H2O -> Glycerol 3-phosphate + H+ + Octadecanoate (n-C18:0) | periplasm | 3.1.1.5 | - | -